Purine metabolism in an organism or community that the file does not name
Subsystem of PnecC-FNE-F8_SEED_model (celawson87/reverseEcology), a genome-scale metabolic model of an organism or community that the file does not name. It holds 43 reactions and 36 genes.
The model file names no subsystems; reactions are grouped by the subsystem or pathway that their identifiers have in BiGG, VMH, KEGG or MetaCyc, so a group may be only a fragment of its pathway.

- H+ + ATP + Sulfate <=> APS + PPi in the cytosol_0. ATP:sulfate adenylyltransferase (EC 2.7.7.4), encoded by PnecC-FNE-F8_CDS_3444 or PnecC-FNE-F8_CDS_3445.
- ATP + GTP <=> AMP + Guanosine 5'-triphosphate,3'-diphosphate in the cytosol_0. ATP:GTP 3'-pyrophosphotransferase (EC 2.7.6.5), encoded by PnecC-FNE-F8_CDS_2644 or PnecC-FNE-F8_CDS_4761.
- Guanosine 3',5'-bis(diphosphate) + H2O => PPi + GDP in the cytosol_0. Guanosine-3',5'-bis(diphosphate) 3'-pyrophosphohydrolase (EC 3.1.7.2), encoded by PnecC-FNE-F8_CDS_2644.
- trdrd + ADP => trdox + H2O + dADP in the cytosol_0. Ribonucleotide reductase: ADP (EC 1.17.4.1), encoded by PnecC-FNE-F8_CDS_3008 or PnecC-FNE-F8_CDS_3009.
- ATP + dADP <=> dATP + ADP in the cytosol_0. ATP:nucleoside-diphosphate phosphatransferase (EC 2.7.4.6), encoded by PnecC-FNE-F8_CDS_2547.
- dAMP + ATP <=> dADP + ADP in the cytosol_0. ATP:AMP phosphotransferase (EC 2.7.4.3), encoded by PnecC-FNE-F8_CDS_2861.
- IMP + H2O <=> FAICAR in the cytosol_0. IMP 1,2-hydrolase (decyclizing) (EC 3.5.4.10), encoded by PnecC-FNE-F8_CDS_4069 and PnecC-FNE-F8_CDS_4069.
- 10-Formyltetrahydrofolate + AICAR <=> Tetrahydrofolate + FAICAR in the cytosol_0. 10-Formyltetrahydrofolate:5'-phosphoribosyl-5-amino-4- (EC 2.1.2.3), encoded by PnecC-FNE-F8_CDS_4069 and PnecC-FNE-F8_CDS_4069.
- 10-Formyltetrahydrofolate + GAR <=> H+ + Tetrahydrofolate + N-Formyl-GAR in the cytosol_0. 10-Formyltetrahydrofolate:5'-phosphoribosylglycinamide (EC 2.1.2.2), encoded by PnecC-FNE-F8_CDS_4577.
- ATP + H2O + L-Glutamine + N-Formyl-GAR => H+ + 5'-Phosphoribosylformylglycinamidine + Phosphate + L-Glutamate + ADP in the cytosol_0. 5'-Phosphoribosylformylglycinamide:L-glutamine amido-ligase (EC 6.3.5.3), encoded by unknown gene and PnecC-FNE-F8_CDS_2995 and PnecC-FNE-F8_CDS_2995.
- ATP + 5'-Phosphoribosylformylglycinamidine <=> H+ + Phosphate + ADP + AIR in the cytosol_0. 2-(Formamido)-N1-(5-phosphoribosyl)acetamidine cyclo-ligase (EC 6.3.3.1), encoded by PnecC-FNE-F8_CDS_4598.
- H2O + Allantoate <=> Urea + Ureidoglycolate in the cytosol_0. Allantoate amidinohydrolase (EC 3.5.3.4), encoded by PnecC-FNE-F8_CDS_3101.
- 2 H+ + Urea + H2O => 2 NH3 + CO2 in the cytosol_0. Urea amidohydrolase (EC 3.5.1.5), encoded by (PnecC-FNE-F8_CDS_4531 and PnecC-FNE-F8_CDS_4525 and PnecC-FNE-F8_CDS_4524 and PnecC-FNE-F8_CDS_4526) or (PnecC-FNE-F8_CDS_4528 and PnecC-FNE-F8_CDS_4530 and PnecC-FNE-F8_CDS_4527).
- NAD + Ureidoglycolate <=> H+ + Oxalurate + NADH in the cytosol_0. (S)-Ureidoglycolate:NAD+ oxidoreductase (EC 1.1.1.154), encoded by PnecC-FNE-F8_CDS_3450.
- NADP + Ureidoglycolate <=> H+ + Oxalurate + NADPH in the cytosol_0. (S)-Ureidoglycolate:NADP+ oxidoreductase (EC 1.1.1.154), encoded by PnecC-FNE-F8_CDS_3450.
- dAMP + H2O => Deoxyadenosine + H+ + Phosphate in the cytosol_0. 2'-Deoxyadenosine 5'-monophosphate phosphohydrolase (EC 3.1.3.5), encoded by PnecC-FNE-F8_CDS_4095.
- ATP + GMP <=> ADP + GDP in the cytosol_0. ATP:(d)GMP phosphotransferase (EC 2.7.4.8), encoded by PnecC-FNE-F8_CDS_2646.
- 5'-Phosphoribosyl-4-carboxy-5-aminoimidazole + ATP + L-Aspartate => 2 H+ + Phosphate + ADP + SAICAR in the cytosol_0. 1-(5-Phosphoribosyl)-5-amino-4-carboxyimidazole:L-aspartate ligase (EC 6.3.2.6), encoded by PnecC-FNE-F8_CDS_4018.
- SAICAR <=> AICAR + Fumarate in the cytosol_0. 1-(5'-Phosphoribosyl)-5-amino-4-(N-succinocarboxamide)-imidazole (EC 4.3.2.2), encoded by PnecC-FNE-F8_CDS_4632.
- Adenylosuccinate <=> AMP + Fumarate in the cytosol_0. N6-(1,2-Dicarboxyethyl)AMP AMP-lyase (EC 4.3.2.2), encoded by PnecC-FNE-F8_CDS_4632.
- H2O + AppppA => 2 ADP in the cytosol_0. P1,P4-Bis(5'-nucleosyl)-tetraphosphate nucleotidebisphosphohydrolase (EC 3.6.1.41), encoded by PnecC-FNE-F8_CDS_2822.
- H2O + ADPribose => AMP + ribose-5-phosphate in the cytosol_0. ADPribose ribophosphohydrolase (EC 3.6.1.13), encoded by PnecC-FNE-F8_CDS_2584.
- ATP + IDP <=> ITP + ADP in the cytosol_0. ATP:nucleoside-diphosphate phosphatransferase (EC 2.7.4.6), encoded by PnecC-FNE-F8_CDS_2547.
- H2O + L-Glutamine + PRPP => 5-Phosphoribosylamine + PPi + L-Glutamate in the cytosol_0. 5-Phosphoribosylamine:pyrophosphate phosphoribosyltransferase (EC 2.4.2.14), encoded by PnecC-FNE-F8_CDS_2458.
- ATP + 5-Phosphoribosylamine + Glycine => H+ + GAR + Phosphate + ADP in the cytosol_0. 5-Phospho-D-ribosylamine:glycine ligase (ADP-forming) (EC 6.3.4.13), encoded by PnecC-FNE-F8_CDS_3610.
- IMP + H2O + NAD <=> H+ + XMP + NADH in the cytosol_0. IMP:NAD+ oxidoreductase (EC 1.1.1.205), encoded by PnecC-FNE-F8_CDS_3379.
- H2O + XMP => H+ + Xanthosine + Phosphate in the cytosol_0. Xanthosine 5'-phosphate phosphohydrolase (EC 3.1.3.5), encoded by PnecC-FNE-F8_CDS_4095.
- AMP + ATP <=> 2 ADP in the cytosol_0. ATP:AMP phosphotransferase (EC 2.7.4.3), encoded by PnecC-FNE-F8_CDS_2861.
- 5'-Phosphoribosyl-4-carboxy-5-aminoimidazole + H+ => CO2 + AIR in the cytosol_0. 1-(5-Phospho-D-ribosyl)-5-amino-4-imidazolecarboxylate carboxy-lyase (EC 4.1.1.21), encoded by PnecC-FNE-F8_CDS_4016 or PnecC-FNE-F8_CDS_4017.
- Adenine + PRPP => AMP + PPi in the cytosol_0. AMP:pyrophosphate phosphoribosyltransferase (EC 2.4.2.7), encoded by PnecC-FNE-F8_CDS_2748.
- trdrd + GDP => trdox + H2O + dGDP in the cytosol_0. Ribonucleotide reductase: GDP (EC 1.17.4.1), encoded by PnecC-FNE-F8_CDS_3008 or PnecC-FNE-F8_CDS_3009.
- dGMP + ATP <=> dGDP + ADP in the cytosol_0. ATP:(d)GMP phosphotransferase (EC 2.7.4.8), encoded by PnecC-FNE-F8_CDS_2646.
- ATP + dGDP <=> dGTP + ADP in the cytosol_0. ATP:nucleoside-diphosphate phosphatransferase (EC 2.7.4.6), encoded by PnecC-FNE-F8_CDS_2547.
- IMP + L-Aspartate + GTP => 2 H+ + Phosphate + Adenylosuccinate + GDP in the cytosol_0. IMP:L-aspartate ligase (GDP-forming) (EC 6.3.4.4), encoded by PnecC-FNE-F8_CDS_2535.
- ATP => cAMP + PPi in the cytosol_0. ATP pyrophosphate-lyase (cyclizing) (EC 4.6.1.1), encoded by PnecC-FNE-F8_CDS_4519 or PnecC-FNE-F8_CDS_3707.
- dGMP + H2O => H+ + Phosphate + Deoxyguanosine in the cytosol_0. 2'-Deoxyguanosine 5'-monophosphate phosphohydrolase (EC 3.1.3.5), encoded by PnecC-FNE-F8_CDS_4095.
- GMP + H2O => H+ + Phosphate + Guanosine in the cytosol_0. Guanosine 5'-monophosphate phosphohydrolase (EC 3.1.3.5), encoded by PnecC-FNE-F8_CDS_4095.
- AMP + H2O => H+ + Adenosine + Phosphate in the cytosol_0. Adenosine 5'-monophosphate phosphohydrolase (EC 3.1.3.5), encoded by PnecC-FNE-F8_CDS_4095.
- ATP + GDP <=> GTP + ADP in the cytosol_0. ATP:nucleoside-diphosphate phosphatransferase (EC 2.7.4.6), encoded by PnecC-FNE-F8_CDS_2547.
- IMP + H2O => Inosine + H+ + Phosphate in the cytosol_0. Inosine 5'-monophosphate phosphohydrolase (EC 3.1.3.5), encoded by PnecC-FNE-F8_CDS_4095.
- ATP + H2O => H+ + Phosphate + ADP in the cytosol_0. ATP phosphohydrolase (protein-secreting) (EC 3.6.3.50), encoded by unknown gene.
- H+ + 5-Hydroxy-2-oxo-4-ureido-2,5-dihydro-1H-imidazole-5-carboxylate => CO2 + (R)-Allantoin in the cytosol_0. rxn04457, encoded by unknown gene.
- H+ + 5-Hydroxy-2-oxo-4-ureido-2,5-dihydro-1H-imidazole-5-carboxylate => Allantoin + CO2 in the cytosol_0. rxn04456 (EC 4.1.1.-), encoded by unknown gene.